MetaDraft reactions bigg1-eco in an organism or community that the file does not name (part 1 of 3)
Subsystem of Pan_Lac_Representatives-Multi (Chrats-Melkonian/mi_cheese), a genome-scale metabolic model of an organism or community that the file does not name. It holds 431 reactions and 264 genes.

reaction | equation | compartment | EC | gene rule | PMID
IPMD: _3-isopropylmalate dehydrogenase | 3-Carboxy-2-hydroxy-4-methylpentanoate [cytosol] + Nicotinamide adenine dinucleotide [cytosol] -> H+ [C_c] + 3-Carboxy-4-methyl-2-oxopentanoate [cytosol] + Nicotinamide adenine dinucleotide - reduced [cytosol] | several | 1.1.1.85 | OG1290_CHCC12088_01124 | -
OMCDC: _2-Oxo-4-methyl-3-carboxypentanoate decarboxylation | 3-Carboxy-4-methyl-2-oxopentanoate [cytosol] + H+ [C_c] -> CO2 [cytosol] + 4-Methyl-2-oxopentanoate [cytosol] | several | 1.1.1.85 | OG1290_CHCC12088_01124 | -
PE120abcpp: phosphatidylethanolamine transport via ABC system (n-C12:0, periplasm) | phosphatidylethanolamine (didodecanoyl, n-C12:0) [cytosol] + H2O [C_c] + ATP [C_c] -> Phosphate [cytosol] + phosphatidylethanolamine (didodecanoyl, n-C12:0) [periplasm] + ADP [C_c] + H+ [C_c] | several | - | OG4961_CHCC3053_01297 | -
NAt3pp: sodium transport out via proton antiport (cytoplasm to periplasm) | H+ [periplasm] + Sodium [C_c] -> Sodium [periplasm] + H+ [C_c] | several | - | unknown gene or OG5312_CHCC3053_02607 | -
PGP180abcpp: phosphatidylglycerophosphate transport via ABC system (n-C18:0, periplasm) | Phosphatidylglycerophosphate (dioctadecanoyl, n-C18:0) [cytosol] + H2O [C_c] + ATP [C_c] -> Phosphate [cytosol] + Phosphatidylglycerophosphate (dioctadecanoyl, n-C18:0) [periplasm] + ADP [C_c] + H+ [C_c] | several | - | OG4961_CHCC3053_01297 | -
NNATr: nicotinate-nucleotide adenylyltransferase | Nicotinate D-ribonucleotide [C_c] + H+ [C_c] + ATP [C_c] <-> Diphosphate [C_c] + Deamino-NAD+ [cytosol] | several | 2.7.7.1, 2.7.7.18 | OG311_CHCC3053_05988 | -
NADS1: NAD synthase (nh3) | Deamino-NAD+ [cytosol] + Ammonium [cytosol] + ATP [C_c] -> Diphosphate [C_c] + H+ [C_c] + Nicotinamide adenine dinucleotide [cytosol] + AMP [C_c] | several | 6.3.1.5, 6.3.5.1 | OG275_CHCC7249_02183 | -
COBALT2abcpp: Cobalt (Co+2) ABC transporter (periplasm) | H2O [C_c] + ATP [C_c] + Co2+ [cytosol] -> ADP [C_c] + Phosphate [cytosol] + H+ [C_c] + Co2+ [periplasm] | several | - | OG3814_CHCC2289_00819 | -
CDPMEK: _4-(cytidine 5'-diphospho)-2-C-methyl-D-erythritol kinase | 4-(cytidine 5'-diphospho)-2-C-methyl-D-erythritol [cytosol] + ATP [C_c] -> ADP [C_c] + H+ [C_c] + 2-phospho-4-(cytidine 5'-diphospho)-2-C-methyl-D-erythritol [cytosol] | several | 2.7.1.148 | OG5892_CHCC3053_02312 | -
3PEPTabcpp: tripeptide (LalaDgluMdap) transport via ABC system (periplasm) | L-alanine-D-glutamate-meso-2,6-diaminoheptanedioate [periplasm] + H2O [C_c] + ATP [C_c] -> L-alanine-D-glutamate-meso-2,6-diaminoheptanedioate [cytosol] + Phosphate [cytosol] + ADP [C_c] + H+ [C_c] | several | - | OG254_CHCC3053_04211 and unknown gene | -
LIPACabcpp: lipid (cold) A transport via ABC system (periplasm) | H2O [C_c] + cold adapted KDO(2)-lipid (A) [cytosol] + ATP [C_c] -> Phosphate [cytosol] + cold adapted KDO(2)-lipid (A) [periplasm] + ADP [C_c] + H+ [C_c] | several | - | OG4961_CHCC3053_01297 | -
SERD_D: D-serine deaminase | D-Serine [C_c] -> Pyruvate [cytosol] + Ammonium [cytosol] | several | 4.3.1.18 | OG5227_CHCC3053_03940 | -
ACHBS: _2-aceto-2-hydroxybutanoate synthase | Pyruvate [cytosol] + H+ [C_c] + 2-Oxobutanoate [C_c] -> CO2 [cytosol] + (S)-2-Aceto-2-hydroxybutanoate [C_c] | several | 2.2.1.6 | unknown gene or (OG1390_CHCC10675_01932 and OG1343_CHCC12087_01748) | -
LDH_D: D-lactate dehydrogenase | Nicotinamide adenine dinucleotide [cytosol] + D-Lactate [cytosol] <-> Pyruvate [cytosol] + H+ [C_c] + Nicotinamide adenine dinucleotide - reduced [cytosol] | several | 1.1.1.28 | OG5610_CHCC3053_03404 or OG1857_CHCC11562_02491 | -
ACLS: acetolactate synthase | 2 Pyruvate [cytosol] + H+ [C_c] -> CO2 [cytosol] + (S)-2-Acetolactate [C_c] | several | 2.2.1.6 | unknown gene or (OG1390_CHCC10675_01932 and OG1343_CHCC12087_01748) | -
DXPS: _1-deoxy-D-xylulose 5-phosphate synthase | Pyruvate [cytosol] + H+ [C_c] + Glyceraldehyde 3-phosphate [cytosol] -> 1-deoxy-D-xylulose 5-phosphate [cytosol] + CO2 [cytosol] | several | 2.2.1.7 | OG39_CHCC3370_01079 | -
THZPSN: thiazole phosphate synthesis | L-Tyrosine [C_c] + 1-deoxy-D-xylulose 5-phosphate [cytosol] + L-Cysteine [C_c] + ATP [C_c] -> CO2 [cytosol] + 4-Methyl-5-(2-phosphoethyl)-thiazole [cytosol] + H+ [C_c] + L-Alanine [cytosol] + 4-Hydroxy-benzyl alcohol [cytosol] + Diphosphate [C_c] + H2O [C_c] + AMP [C_c] | several | - | OG5430_NP_268016.1 and OG208_CHCC11877_00353 and unknown genes | -
TMPPP: thiamine-phosphate diphosphorylase | 4-Methyl-5-(2-phosphoethyl)-thiazole [cytosol] + H+ [C_c] + 2-Methyl-4-amino-5-hydroxymethylpyrimidine diphosphate [cytosol] -> Diphosphate [C_c] + Thiamin monophosphate [cytosol] | several | 2.5.1.3 | OG6390_CHCC3053_04503 | -
UAMAS: UDP-N-acetylmuramoyl-L-alanine synthetase | L-Alanine [cytosol] + ATP [C_c] + UDP-N-acetylmuramate [cytosol] -> Phosphate [cytosol] + ADP [C_c] + UDP-N-acetylmuramoyl-L-alanine [cytosol] + H+ [C_c] | several | 6.3.2.8 | OG186_CHCC4421_01566 | -
UAMAGS: UDP-N-acetylmuramoyl-L-alanyl-D-glutamate synthetase | D-Glutamate [cytosol] + UDP-N-acetylmuramoyl-L-alanine [cytosol] + ATP [C_c] -> UDP-N-acetylmuramoyl-L-alanyl-D-glutamate [C_c] + Phosphate [cytosol] + ADP [C_c] + H+ [C_c] | several | 6.3.2.9 | OG478_NP_267746.1 | -
ALAR: alanine racemase | L-Alanine [cytosol] <-> D-Alanine [C_c] | several | 5.1.1.1 | unknown gene or OG556_CHCC4433_01101 | -
ALAALAr: D-alanine-D-alanine ligase (reversible) | ATP [C_c] + 2 D-Alanine [C_c] <-> Phosphate [cytosol] + D-Alanyl-D-alanine [cytosol] + ADP [C_c] + H+ [C_c] | several | 6.3.2.4 | OG5526_CHCC3053_01331 or OG1764_CHCC7249_01335 | -
PFL: pyruvate formate lyase | Pyruvate [cytosol] + Coenzyme A [C_c] -> Acetyl-CoA [cytosol] + Formate [cytosol] | several | 2.3.1.54 | unknown genes and OG702_NP_267970.1)) or (unknown gene and OG702_NP_267970.1) or (unknown gene and OG702_NP_267970.1) | -
ACOATA: Acetyl-CoA ACP transacylase | Acetyl-CoA [cytosol] + acyl carrier protein [cytosol] <-> Coenzyme A [C_c] + Acetyl-ACP [C_c] | several | 2.3.1.38 | OG593_CHCC10675_00782 | -
ACCOAC: acetyl-CoA carboxylase | Acetyl-CoA [cytosol] + ATP [C_c] + Bicarbonate [C_c] -> Phosphate [cytosol] + Malonyl-CoA [C_c] + ADP [C_c] + H+ [C_c] | several | 6.4.1.2 | OG657_CHCC11563_01647 and OG279_CHCC2289_00017 and OG898_CHCC3053_04230 and OG178_CHCC12087_00263 | -
MCOATA: Malonyl-CoA-ACP transacylase | acyl carrier protein [cytosol] + Malonyl-CoA [C_c] <-> Coenzyme A [C_c] + Malonyl-[acyl-carrier protein] [C_c] | several | 2.3.1.-, 2.3.1.0, 2.3.1.39 | unknown gene and OG7954_CHCC3053_03315 | -
ACACT1r: acetyl-CoA C-acetyltransferase | 2 Acetyl-CoA [cytosol] <-> Acetoacetyl-CoA [cytosol] + Coenzyme A [C_c] | several | 2.3.1.9 | OG1097_llmg_0930 | -
SPMDAT1: Spermidine acetyltransferase | Acetyl-CoA [cytosol] + Spermidine [cytosol] -> H+ [C_c] + Coenzyme A [C_c] + N1-Acetylspermidine [C_c] | several | 2.3.1.57 | OG1719_llmg_0879 | -
SERAT: serine O-acetyltransferase | Acetyl-CoA [cytosol] + L-Serine [cytosol] <-> O-Acetyl-L-serine [C_c] + Coenzyme A [C_c] | several | 2.3.1.30 | OG823_CHCC6086_02527 | -
MALTATr: maltose O-acetyltransferase | Acetyl-CoA [cytosol] + Maltose [cytosol] <-> Acetyl-maltose [cytosol] + Coenzyme A [C_c] | several | 2.3.1.79 | OG6681_CHCC3053_02515 | -
G1PACT: glucosamine-1-phosphate N-acetyltransferase | Acetyl-CoA [cytosol] + D-Glucosamine 1-phosphate [cytosol] -> H+ [C_c] + Coenzyme A [C_c] + N-Acetyl-D-glucosamine 1-phosphate [cytosol] | several | 2.3.1.157, 2.3.1.4 | OG174_CHCC3053_02335 | -
UAGDP: UDP-N-acetylglucosamine diphosphorylase | UTP [C_c] + H+ [C_c] + N-Acetyl-D-glucosamine 1-phosphate [cytosol] -> Diphosphate [C_c] + UDP-N-acetyl-D-glucosamine [C_c] | several | 2.7.7.23 | OG174_CHCC3053_02335 | -
UAGAAT: UDP-N-acetylglucosamine acyltransferase | UDP-N-acetyl-D-glucosamine [C_c] + (R)-3-Hydroxytetradecanoyl-[acyl-carrier protein] [cytosol] <-> acyl carrier protein [cytosol] + UDP-3-O-(3-hydroxytetradecanoyl)-N-acetylglucosamine [cytosol] | several | 2.3.1.129 | unknown gene and OG7954_CHCC3053_03315 | -
AACPS9: acyl-[acyl-carrier-protein] synthetase  (n-C8:0) | acyl carrier protein [cytosol] + octanoate (n-C8:0) [cytosol] + ATP [C_c] -> Diphosphate [C_c] + Octanoyl-ACP (n-C8:0ACP) [cytosol] + AMP [C_c] | several | 6.2.1. | unknown gene and OG7954_CHCC3053_03315 | -
AACPS8: acyl-[acyl-carrier-protein] synthetase  (n-C10:0) | acyl carrier protein [cytosol] + ATP [C_c] + Decanoate (n-C10:0) [cytosol] -> Diphosphate [C_c] + Decanoyl-ACP (n-C10:0ACP) [cytosol] + AMP [C_c] | several | 6.2.1.20 | unknown gene and OG7954_CHCC3053_03315 | -
AACPS7: acyl-[acyl-carrier-protein] synthetase  (n-C12:0) | acyl carrier protein [cytosol] + ATP [C_c] + Dodecanoate (n-C12:0) [cytosol] -> Diphosphate [C_c] + Dodecanoyl-ACP (n-C12:0ACP) [cytosol] + AMP [C_c] | several | 6.2.1. | unknown gene and OG7954_CHCC3053_03315 | -
AACPS6: acyl-[acyl-carrier-protein] synthetase  (n-C18:0) | acyl carrier protein [cytosol] + octadecanoate (n-C18:0) [C_c] + ATP [C_c] -> Diphosphate [C_c] + Octadecanoyl-ACP (n-C18:0ACP) [C_c] + AMP [C_c] | several | 6.2.1.20 | unknown gene and OG7954_CHCC3053_03315 | -
AACPS5: acyl-[acyl-carrier-protein] synthetase  (n-C18:1) | acyl carrier protein [cytosol] + Octadecenoate (n-C18:1) [C_c] + ATP [C_c] -> cis-octadec-11-enoyl-[acyl-carrier protein] (n-C18:1) [cytosol] + Diphosphate [C_c] + AMP [C_c] | several | - | unknown gene and OG7954_CHCC3053_03315 | -
AACPS4: acyl-[acyl-carrier-protein] synthetase  (n-C16:1) | acyl carrier protein [cytosol] + Hexadecenoate (n-C16:1) [C_c] + ATP [C_c] -> Diphosphate [C_c] + Cis-hexadec-9-enoyl-[acyl-carrier protein] (n-C16:1) [C_c] + AMP [C_c] | several | - | unknown gene and OG7954_CHCC3053_03315 | -
AACPS3: acyl-[acyl-carrier-protein] synthetase  (n-C16:0) | acyl carrier protein [cytosol] + Hexadecanoate (n-C16:0) [cytosol] + ATP [C_c] -> Diphosphate [C_c] + Palmitoyl-ACP (n-C16:0ACP) [cytosol] + AMP [C_c] | several | 6.2.1.20 | unknown gene and OG7954_CHCC3053_03315 | -
AACPS1: acyl-[acyl-carrier-protein] synthetase (n-C14:0) | acyl carrier protein [cytosol] + Tetradecanoate (n-C14:0) [C_c] + ATP [C_c] -> Diphosphate [C_c] + Myristoyl-ACP (n-C14:0ACP) [cytosol] + AMP [C_c] | several | 6.2.1.20 | unknown gene and OG7954_CHCC3053_03315 | -
AACPS2: acyl-[acyl-carrier-protein] synthetase  (n-C14:1) | acyl carrier protein [cytosol] + tetradecenoate (n-C14:1) [cytosol] + ATP [C_c] -> Diphosphate [C_c] + Cis-tetradec-7-enoyl-[acyl-carrier protein] (n-C14:1) [C_c] + AMP [C_c] | several | 6.2.1.20 | unknown gene and OG7954_CHCC3053_03315 | -
UAGCVT: UDP-N-acetylglucosamine 1-carboxyvinyltransferase | Phosphoenolpyruvate [cytosol] + UDP-N-acetyl-D-glucosamine [C_c] -> Phosphate [cytosol] + UDP-N-acetyl-3-O-(1-carboxyvinyl)-D-glucosamine [cytosol] | several | 2.5.1.7 | OG503_CHCC6086_02717 | -
UAPGR: UDP-N-acetylenolpyruvoylglucosamine reductase | Nicotinamide adenine dinucleotide phosphate - reduced [cytosol] + H+ [C_c] + UDP-N-acetyl-3-O-(1-carboxyvinyl)-D-glucosamine [cytosol] -> Nicotinamide adenine dinucleotide phosphate [cytosol] + UDP-N-acetylmuramate [cytosol] | several | 1.3.1.98 | OG265_CHCC12087_01563 | -
IPPS: _2-isopropylmalate synthase | Acetyl-CoA [cytosol] + H2O [C_c] + 3-Methyl-2-oxobutanoate [C_c] -> H+ [C_c] + 3-Carboxy-3-hydroxy-4-methylpentanoate [cytosol] + Coenzyme A [C_c] | several | 2.3.3.13 | OG1392_CHCC3053_05182 | -
IPPMIb: _2-isopropylmalate hydratase | H2O [C_c] + 2-Isopropylmaleate [cytosol] <-> 3-Carboxy-3-hydroxy-4-methylpentanoate [cytosol] | several | 4.2.1.33 | OG1586_CHCC11563_01401 and OG1761_CHCC12001_01981 | -
SPMDAT2: Spermidine acetyltransferase (N8) | Acetyl-CoA [cytosol] + Spermidine [cytosol] -> N8-Acetylspermidine [cytosol] + H+ [C_c] + Coenzyme A [C_c] | several | 2.3.1.57, 2.6.1.29 | OG1719_llmg_0879 | -
GLCATr: D-glucose O-acetyltransferase | Acetyl-CoA [cytosol] + D-Glucose [C_c] <-> 6-Acetyl-D-glucose [cytosol] + Coenzyme A [C_c] | several | 2.3.1.79 | OG6681_CHCC3053_02515 | -
FORtppi: formate transport via diffusion (cytoplasm to periplasm) | Formate [cytosol] -> Formate [periplasm] | several | - | unknown gene or OG1699_CHCC12076_02240 | -
FORt2pp: formate transport via proton symport (uptake only, periplasm) | H+ [periplasm] + Formate [periplasm] -> H+ [C_c] + Formate [cytosol] | several | - | unknown gene or OG1699_CHCC12076_02240 | -
DHDPS: dihydrodipicolinate synthase | Pyruvate [cytosol] + L-Aspartate 4-semialdehyde [cytosol] -> 2 H2O [C_c] + H+ [C_c] + 2,3-Dihydrodipicolinate [cytosol] | several | - | OG1122_CHCC6086_02112 | -
DHDPRy: dihydrodipicolinate reductase (NADPH) | 2,3-Dihydrodipicolinate [cytosol] + Nicotinamide adenine dinucleotide phosphate - reduced [cytosol] + H+ [C_c] -> Nicotinamide adenine dinucleotide phosphate [cytosol] + 2,3,4,5-Tetrahydrodipicolinate [cytosol] | several | 1.3.1.26 | OG714_CHCC12001_01035 | -
DDPGALA: _2-dehydro-3-deoxy-6-phosphogalactonate aldolase | 2-Dehydro-3-deoxy-D-galactonate 6-phosphate <-> Pyruvate + Glyceraldehyde 3-phosphate | cytosol | 4.1.2.21, 4.1.2.55 | OG1424_CHCC12087_00358 | -
TPI: triose-phosphate isomerase | Dihydroxyacetone phosphate <-> Glyceraldehyde 3-phosphate | cytosol | 5.3.1.1 | OG285_CHCC6052_01104 | -
TKT1: transketolase | alpha-D-Ribose 5-phosphate + D-Xylulose 5-phosphate <-> Glyceraldehyde 3-phosphate + Sedoheptulose 7-phosphate | cytosol | 2.2.1.1 | OG417_CHCC12076_01261 or unknown gene | -
GAPD: glyceraldehyde-3-phosphate dehydrogenase | Phosphate [cytosol] + Glyceraldehyde 3-phosphate [cytosol] + Nicotinamide adenine dinucleotide [cytosol] <-> 3-Phospho-D-glyceroyl phosphate [cytosol] + H+ [C_c] + Nicotinamide adenine dinucleotide - reduced [cytosol] | several | 1.2.1.12, 1.2.1.59 | OG24_CHCC3053_05406 | -
PGK: phosphoglycerate kinase | ATP [C_c] + 3-Phospho-D-glycerate [cytosol] <-> 3-Phospho-D-glyceroyl phosphate [cytosol] + ADP [C_c] | several | 2.7.2.3 | OG1087_CHCC3053_05405 | -
TKT2: transketolase | D-Erythrose 4-phosphate + D-Xylulose 5-phosphate <-> D-Fructose 6-phosphate + Glyceraldehyde 3-phosphate | cytosol | 2.2.1.1 | OG417_CHCC12076_01261 or unknown gene | -
PFK: phosphofructokinase | ATP [C_c] + D-Fructose 6-phosphate [cytosol] -> ADP [C_c] + H+ [C_c] + D-Fructose 1,6-bisphosphate [C_c] | several | 2.7.1.11 | OG5763_CHCC3053_05536 or OG233_CHCC12001_01651 | -
GF6PTA: glutamine-fructose-6-phosphate transaminase | D-Fructose 6-phosphate [cytosol] + L-Glutamine [C_c] -> L-Glutamate [C_c] + D-Glucosamine 6-phosphate [cytosol] | several | 2.6.1.16 | OG144_CHCC3027_02288 | -
G6PDA: glucosamine-6-phosphate deaminase | H2O [C_c] + D-Glucosamine 6-phosphate [cytosol] -> D-Fructose 6-phosphate [cytosol] + Ammonium [cytosol] | several | 3.5.99.6 | OG295_CHCC11547_02442 | -
M1PD: mannitol-1-phosphate 5-dehydrogenase | D-Mannitol 1-phosphate [cytosol] + Nicotinamide adenine dinucleotide [cytosol] <-> H+ [C_c] + D-Fructose 6-phosphate [cytosol] + Nicotinamide adenine dinucleotide - reduced [cytosol] | several | 1.1.1.17 | OG1094_CHCC5614_01862 | -
F6PP: D-fructose 6-phosphate phosphatase | H2O [C_c] + D-Fructose 6-phosphate [cytosol] -> Phosphate [cytosol] + D-Fructose [C_c] | several | - | OG5948_CHCC3053_02353 | -
XYLI2: xylose isomerase | D-Glucose <-> D-Fructose | C_c | 5.3.1.5 | OG2035_CHCC3053_05684 | -
PGAMT: phosphoglucosamine mutase | D-Glucosamine 1-phosphate <-> D-Glucosamine 6-phosphate | cytosol | 5.4.2.10 | OG181_NP_266580.1 | -
ACOTA: acetylornithine transaminase | N2-Acetyl-L-ornithine [C_c] + 2-Oxoglutarate [cytosol] <-> L-Glutamate [C_c] + N-Acetyl-L-glutamate 5-semialdehyde [cytosol] | several | 2.6.1.11 | OG3341_CHCC2289_01691 | -
AGPR: N-acetyl-g-glutamyl-phosphate reductase | Phosphate [cytosol] + N-Acetyl-L-glutamate 5-semialdehyde [cytosol] + Nicotinamide adenine dinucleotide phosphate [cytosol] <-> Nicotinamide adenine dinucleotide phosphate - reduced [cytosol] + H+ [C_c] + N-Acetyl-L-glutamyl 5-phosphate [cytosol] | several | 1.2.1.38 | OG1522_CHCC6052_00234 | -
GLUDC: Glutamate Decarboxylase | L-Glutamate [C_c] + H+ [C_c] -> 4-Aminobutanoate [cytosol] + CO2 [cytosol] | several | 4.1.1.15 | unknown gene or OG2259_CHCC11877_02403 | -
GLU5K: glutamate 5-kinase | L-Glutamate [C_c] + ATP [C_c] -> ADP [C_c] + L-Glutamate 5-phosphate [cytosol] | several | 2.7.2.11 | OG1578_CHCC12076_01417 | -
G5SD: glutamate-5-semialdehyde dehydrogenase | Nicotinamide adenine dinucleotide phosphate - reduced [cytosol] + L-Glutamate 5-phosphate [cytosol] + H+ [C_c] -> Phosphate [cytosol] + L-Glutamate 5-semialdehyde [cytosol] + Nicotinamide adenine dinucleotide phosphate [cytosol] | several | 1.2.1.41 | OG1565_llmg_0886 | -
GLUR: glutamate racemase | D-Glutamate [cytosol] <-> L-Glutamate [C_c] | several | 5.1.1.3 | OG1137_CHCC3370_01952 | -
PSERT: phosphoserine transaminase | L-Glutamate [C_c] + 3-Phosphohydroxypyruvate [cytosol] -> O-Phospho-L-serine [cytosol] + 2-Oxoglutarate [cytosol] | several | 2.6.1.52 | OG557_CHCC11547_01502 | -
OHPBAT: O-Phospho-4-hydroxy-L-threonine:2-oxoglutarate aminotransferase | L-Glutamate [C_c] + 2-Oxo-3-hydroxy-4-phosphobutanoate [cytosol] <-> 2-Oxoglutarate [cytosol] + O-Phospho-4-hydroxy-L-threonine [cytosol] | several | 2.6.1.52 | OG557_CHCC11547_01502 | -
ICDHyr: isocitrate dehydrogenase (NADP) | Isocitrate + Nicotinamide adenine dinucleotide phosphate <-> CO2 + Nicotinamide adenine dinucleotide phosphate - reduced + 2-Oxoglutarate | cytosol | 1.1.1.42 | OG1619_CHCC12001_00019 | -
SDPTA: succinyldiaminopimelate transaminase | N-Succinyl-LL-2,6-diaminoheptanedioate [cytosol] + 2-Oxoglutarate [cytosol] <-> L-Glutamate [C_c] + N-Succinyl-2-L-amino-6-oxoheptanedioate [C_c] | several | 2.6.1.17 | OG3341_CHCC2289_01691 | -
GLNS: glutamine synthetase | L-Glutamate [C_c] + Ammonium [cytosol] + ATP [C_c] -> Phosphate [cytosol] + L-Glutamine [C_c] + ADP [C_c] + H+ [C_c] | several | 6.3.1.2 | unknown gene or OG185_CHCC13371_00499 | -
ADCS: _4-amino-4-deoxychorismate synthase | chorismate [cytosol] + L-Glutamine [C_c] -> L-Glutamate [C_c] + 4-amino-4-deoxychorismate [cytosol] | several | 2.6.1.85 | unknown gene and OG838_CHCC10675_01219 | -
GMPS2: GMP synthase | L-Glutamine [C_c] + H2O [C_c] + Xanthosine 5'-phosphate [cytosol] + ATP [C_c] -> L-Glutamate [C_c] + GMP [cytosol] + Diphosphate [C_c] + 2 H+ [C_c] + AMP [C_c] | several | 6.3.5.2 | OG158_CHCC3053_04223 | -
CBPS: carbamoyl-phosphate synthase (glutamine-hydrolysing) | L-Glutamine [C_c] + H2O [C_c] + 2 ATP [C_c] + Bicarbonate [C_c] -> L-Glutamate [C_c] + 2 ADP [C_c] + Phosphate [cytosol] + Carbamoyl phosphate [C_c] + 2 H+ [C_c] | several | 6.3.5.5 | OG222_CHCC3053_02357 and OG116_CHCC4421_00289 | -
ASPCT: aspartate carbamoyltransferase | Carbamoyl phosphate [C_c] + L-Aspartate [C_c] -> Phosphate [cytosol] + H+ [C_c] + N-Carbamoyl-L-aspartate [cytosol] | several | 2.1.3.2 | unknown gene and OG258_CHCC13371_00701 | -
ASNS1: asparagine synthase (glutamine-hydrolysing) | L-Glutamine + L-Aspartate + H2O + ATP -> L-Asparagine + L-Glutamate + Diphosphate + H+ + AMP | C_c | 6.3.5.4 | OG437_CHCC2289_00330 | -
ASNTRS: Asparaginyl-tRNA synthetase | L-Asparagine + TRNA Asn C10H17O10PR2 + ATP -> Diphosphate + L-Asparaginyl-tRNA(Asn) + AMP | C_c | 6.1.1.22 | OG5143_CHCC3053_04515 | -
ANS: anthranilate synthase | chorismate [cytosol] + L-Glutamine [C_c] -> L-Glutamate [C_c] + Pyruvate [cytosol] + Anthranilate [cytosol] + H+ [C_c] | several | 4.1.3.27 | OG468_CHCC13371_01811 and OG584_CHCC12001_00936 | -
ANPRT: anthranilate phosphoribosyltransferase | 5-Phospho-alpha-D-ribose 1-diphosphate [cytosol] + Anthranilate [cytosol] -> Diphosphate [C_c] + N-(5-Phospho-D-ribosyl)anthranilate [cytosol] | several | 2.4.2.18 | OG584_CHCC12001_00936 | -
PRAIi: phosphoribosylanthranilate isomerase (irreversible) | N-(5-Phospho-D-ribosyl)anthranilate -> 1-(2-Carboxyphenylamino)-1-deoxy-D-ribulose 5-phosphate | cytosol | 5.3.1.24 | OG701_CHCC3027_00966 | -
IGPS: indole-3-glycerol-phosphate synthase | H+ [C_c] + 1-(2-Carboxyphenylamino)-1-deoxy-D-ribulose 5-phosphate [cytosol] -> H2O [C_c] + C'-(3-Indolyl)-glycerol 3-phosphate [cytosol] + CO2 [cytosol] | several | 4.1.1.48 | OG701_CHCC3027_00966 | -
TRPS1: tryptophan synthase (indoleglycerol phosphate) | L-Serine [cytosol] + C'-(3-Indolyl)-glycerol 3-phosphate [cytosol] -> Glyceraldehyde 3-phosphate [cytosol] + L-Tryptophan [C_c] + H2O [C_c] | several | 4.2.1.20 | OG523_CHCC3053_00559 and OG724_CHCC4421_04647 | -
TRPS3: tryptophan synthase (indoleglycerol phosphate) | C'-(3-Indolyl)-glycerol 3-phosphate -> Glyceraldehyde 3-phosphate + Indole | cytosol | 4.1.2.8, 4.2.1.20 | OG523_CHCC3053_00559 and OG724_CHCC4421_04647 | -
TRPS2: tryptophan synthase (indole) | L-Serine [cytosol] + Indole [cytosol] -> H2O [C_c] + L-Tryptophan [C_c] | several | 4.2.1.122, 4.2.1.20 | OG523_CHCC3053_00559 and OG724_CHCC4421_04647 | -
GLUPRT: glutamine phosphoribosyldiphosphate amidotransferase | H2O [C_c] + L-Glutamine [C_c] + 5-Phospho-alpha-D-ribose 1-diphosphate [cytosol] -> L-Glutamate [C_c] + 5-Phospho-beta-D-ribosylamine [cytosol] + Diphosphate [C_c] | several | 2.4.2.14 | OG160_CHCC11553_01236 | -
PRAGSr: phosphoribosylglycinamide synthase | 5-Phospho-beta-D-ribosylamine [cytosol] + Glycine [C_c] + ATP [C_c] <-> Phosphate [cytosol] + N1-(5-Phospho-D-ribosyl)glycinamide [cytosol] + ADP [C_c] + H+ [C_c] | several | 6.3.4.13 | OG514_NP_267669.1 | -
GARFT: phosphoribosylglycinamide formyltransferase | N1-(5-Phospho-D-ribosyl)glycinamide [cytosol] + 10-Formyltetrahydrofolate [cytosol] <-> H+ [C_c] + N2-Formyl-N1-(5-phospho-D-ribosyl)glycinamide [C_c] + 5,6,7,8-Tetrahydrofolate [cytosol] | several | 2.1.2.2 | OG6597_CHCC3053_01174 | -
AICART: phosphoribosylaminoimidazolecarboxamide formyltransferase | 10-Formyltetrahydrofolate + 5-Amino-1-(5-Phospho-D-ribosyl)imidazole-4-carboxamide <-> 5-Formamido-1-(5-phospho-D-ribosyl)imidazole-4-carboxamide + 5,6,7,8-Tetrahydrofolate | cytosol | 2.1.2.3 | OG159_CHCC4421_00185 | -
IMPC: IMP cyclohydrolase | H2O [C_c] + IMP [cytosol] <-> 5-Formamido-1-(5-phospho-D-ribosyl)imidazole-4-carboxamide [cytosol] | several | 2.1.2.3, 3.5.4.10 | OG159_CHCC4421_00185 | -
DHFR: dihydrofolate reductase | Nicotinamide adenine dinucleotide phosphate - reduced [cytosol] + H+ [C_c] + 7,8-Dihydrofolate [C_c] <-> Nicotinamide adenine dinucleotide phosphate [cytosol] + 5,6,7,8-Tetrahydrofolate [cytosol] | several | 1.5.1.3 | unknown gene or OG6905_CHCC3053_05633 | -
SOTA: Succinylornithine transaminase | 2-Oxoglutarate [cytosol] + N2-Succinyl-L-ornithine [cytosol] -> L-Glutamate [C_c] + N2-Succinyl-L-glutamate 5-semialdehyde [cytosol] | several | 2.6.1.81 | OG3341_CHCC2289_01691 | -
4HTHRS: _4-Hydroxy-L-threonine synthase | H2O [C_c] + O-Phospho-4-hydroxy-L-threonine [cytosol] -> 4-Hydroxy-L-threonine [cytosol] + Phosphate [cytosol] | several | 4.2.3, 4.2.3.1 | OG454_CHCC11562_00747 | -
PSP_L: phosphoserine phosphatase (L-serine) | H2O [C_c] + O-Phospho-L-serine [cytosol] -> L-Serine [cytosol] + Phosphate [cytosol] | several | 3.1.3.3 | OG783_CHCC3370_00489 | -
LSERDHr: L-serine dehydrogenase | L-Serine [cytosol] + Nicotinamide adenine dinucleotide phosphate [cytosol] <-> Nicotinamide adenine dinucleotide phosphate - reduced [cytosol] + H+ [C_c] + 2-Aminomalonate semialdehyde [cytosol] | several | 1.1.1.276 | OG4128_CHCC7249_02540 | -
DSERDHr: D-serine dehydrogenase | D-Serine [C_c] + Nicotinamide adenine dinucleotide phosphate [cytosol] <-> Nicotinamide adenine dinucleotide phosphate - reduced [cytosol] + H+ [C_c] + 2-Aminomalonate semialdehyde [cytosol] | several | - | OG4128_CHCC7249_02540 | -
MG2uabcpp: Magnesium (Mg+2) ABC transporter (ubtake, periplasm) | magnesium [periplasm] + H2O [C_c] + ATP [C_c] -> Phosphate [cytosol] + magnesium [cytosol] + ADP [C_c] + H+ [C_c] | several | 3.6.3.2 | OG1049_CHCC12088_00993 | -
SDPDS: succinyl-diaminopimelate desuccinylase | H2O [C_c] + N-Succinyl-LL-2,6-diaminoheptanedioate [cytosol] -> LL-2,6-Diaminoheptanedioate [cytosol] + Succinate [cytosol] | several | 3.5.1.18 | OG462_CHCC3370_02304 | -
DAPE: diaminopimelate epimerase | LL-2,6-Diaminoheptanedioate <-> meso-2,6-Diaminoheptanedioate | cytosol | 5.1.1.7 | OG5618_CHCC3053_05778 | -
DAPDC: diaminopimelate decarboxylase | meso-2,6-Diaminoheptanedioate [cytosol] + H+ [C_c] -> CO2 [cytosol] + L-Lysine [C_c] | several | 4.1.1.20 | OG509_CHCC2289_01795 | -
PE180abcpp: phosphatidylethanolamine transport via ABC system (n-C18:0, periplasm) | phosphatidylethanolamine (dioctadecanoyl, n-C18:0) [cytosol] + H2O [C_c] + ATP [C_c] -> Phosphate [cytosol] + phosphatidylethanolamine (dioctadecanoyl, n-C18:0) [periplasm] + ADP [C_c] + H+ [C_c] | several | - | OG4961_CHCC3053_01297 | -
NTD8: _5'-nucleotidase (dGMP) | H2O [C_c] + dGMP [cytosol] -> Phosphate [cytosol] + Deoxyguanosine [cytosol] | several | 3.1.3.5, 3.1.3.89 | unknown gene or OG6454_CHCC3053_05418 | -
PUNP4: purine-nucleoside phosphorylase (Deoxyguanosine) | Phosphate + Deoxyguanosine <-> Guanine + 2-Deoxy-D-ribose 1-phosphate | cytosol | 2.4.2.1, 2.4.2.4 | unknown gene or OG755_NP_267087.1 | -
DURIPP: deoxyuridine phosphorylase | Deoxyuridine [cytosol] + Phosphate [cytosol] <-> Uracil [C_c] + 2-Deoxy-D-ribose 1-phosphate [cytosol] | several | 2.4.2.1, 2.4.2.2, 2.4.2.3 | unknown gene or OG755_NP_267087.1 | -
PUNP2: purine-nucleoside phosphorylase (Deoxyadenosine) | Deoxyadenosine + Phosphate <-> Adenine + 2-Deoxy-D-ribose 1-phosphate | cytosol | 2.4.2.1 | OG755_NP_267087.1 | -
PUNP6: purine-nucleoside phosphorylase (Deoxyinosine) | Deoxyinosine [cytosol] + Phosphate [cytosol] <-> Hypoxanthine [C_c] + 2-Deoxy-D-ribose 1-phosphate [cytosol] | several | 2.4.2.1, 2.4.2.4 | unknown gene or OG755_NP_267087.1 | -
PPM2: phosphopentomutase 2 (deoxyribose) | 2-Deoxy-D-ribose 1-phosphate <-> 2-Deoxy-D-ribose 5-phosphate | cytosol | 5.4.2.7 | OG515_CHCC6086_00758 | -
DRPA: deoxyribose-phosphate aldolase | 2-Deoxy-D-ribose 5-phosphate -> Acetaldehyde + Glyceraldehyde 3-phosphate | cytosol | 4.1.2.4 | OG1176_CHCC11547_02046 | -
ALCD2x: alcohol dehydrogenase (ethanol) | Ethanol [cytosol] + Nicotinamide adenine dinucleotide [cytosol] <-> H+ [C_c] + Nicotinamide adenine dinucleotide - reduced [cytosol] + Acetaldehyde [cytosol] | several | 1.1.1.1, 1.1.1.71 | OG5664_CHCC3053_05690 or unknown gene | -
PUNP5: purine-nucleoside phosphorylase (Inosine) | Phosphate [cytosol] + Inosine [cytosol] <-> Hypoxanthine [C_c] + alpha-D-Ribose 1-phosphate [cytosol] | several | 2.4.2.1, 2.4.2.15 | unknown gene or OG755_NP_267087.1 | -
HXPRT: hypoxanthine phosphoribosyltransferase (Hypoxanthine) | 5-Phospho-alpha-D-ribose 1-diphosphate [cytosol] + Hypoxanthine [C_c] -> Diphosphate [C_c] + IMP [cytosol] | several | 2.4.2.8 | OG13_CHCC3370_02286 or unknown gene | -
IMPD: IMP dehydrogenase | IMP [cytosol] + H2O [C_c] + Nicotinamide adenine dinucleotide [cytosol] -> Xanthosine 5'-phosphate [cytosol] + H+ [C_c] + Nicotinamide adenine dinucleotide - reduced [cytosol] | several | 1.1.1.205 | OG1067_CHCC6052_01363 | -
ADSS: adenylosuccinate synthase | L-Aspartate [C_c] + IMP [cytosol] + GTP [cytosol] -> Phosphate [cytosol] + GDP [cytosol] + N6-(1,2-Dicarboxyethyl)-AMP [cytosol] + 2 H+ [C_c] | several | 6.3.4.4 | OG192_CHCC3053_01386 | -
ADSL1r: adenylsuccinate lyase | N6-(1,2-Dicarboxyethyl)-AMP [cytosol] <-> Fumarate [cytosol] + AMP [C_c] | several | 4.3.2.2 | OG191_CHCC3053_01387 | -
ADSL2r: adenylosuccinate lyase | (S)-2-[5-Amino-1-(5-phospho-D-ribosyl)imidazole-4-carboxamido]succinate <-> Fumarate + 5-Amino-1-(5-Phospho-D-ribosyl)imidazole-4-carboxamide | cytosol | 4.3.2.2 | OG191_CHCC3053_01387 | -
ARGSL: argininosuccinate lyase | N(omega)-(L-Arginino)succinate [C_c] <-> Fumarate [cytosol] + L-Arginine [C_c] | several | 4.3.2.1 | OG1279_CHCC10675_01553 | -
FUM: fumarase | H2O [C_c] + Fumarate [cytosol] <-> L-Malate [C_c] | several | 4.2.1.2 | OG5154_CHCC3053_05667 or unknown gene | -
PUNP3: purine-nucleoside phosphorylase (Guanosine) | Phosphate + Guanosine <-> Guanine + alpha-D-Ribose 1-phosphate | cytosol | 2.4.2.1, 2.4.2.15 | unknown gene or OG755_NP_267087.1 | -
GUAPRT: guanine phosphoribosyltransferase | Guanine [cytosol] + 5-Phospho-alpha-D-ribose 1-diphosphate [cytosol] -> Diphosphate [C_c] + GMP [cytosol] | several | 2.4.2.22, 2.4.2.7, 2.4.2.8 | OG13_CHCC3370_02286 or unknown gene | -
PUNP1: purine-nucleoside phosphorylase (Adenosine) | Phosphate + Adenosine <-> alpha-D-Ribose 1-phosphate + Adenine | cytosol | 2.4.2.1 | OG755_NP_267087.1 | -
ADPT: adenine phosphoribosyltransferase | 5-Phospho-alpha-D-ribose 1-diphosphate [cytosol] + Adenine [cytosol] -> Diphosphate [C_c] + AMP [C_c] | several | 2.4.2.7, 2.4.2.8 | OG332_CHCC3053_00950 | -
PPM: phosphopentomutase | alpha-D-Ribose 1-phosphate <-> alpha-D-Ribose 5-phosphate | cytosol | 5.4.2, 5.4.2.2, 5.4.2.7 | unknown gene or OG515_CHCC6086_00758 | -
PRPPS: phosphoribosylpyrophosphate synthetase | alpha-D-Ribose 5-phosphate [cytosol] + ATP [C_c] <-> 5-Phospho-alpha-D-ribose 1-diphosphate [cytosol] + H+ [C_c] + AMP [C_c] | several | 2.7.6.1 | OG105_CHCC3053_02337 | -
UPPRT: uracil phosphoribosyltransferase | 5-Phospho-alpha-D-ribose 1-diphosphate [cytosol] + Uracil [C_c] -> Diphosphate [C_c] + UMP [C_c] | several | 2.4.2.9 | OG315_CHCC10675_00880 | -
NTD2: _5'-nucleotidase (UMP) | H2O [C_c] + UMP [C_c] -> Phosphate [cytosol] + Uridine [C_c] | several | 3.1.3.5 | unknown gene or OG1170_CHCC12001_00986 | -
PYNP2r: pyrimidine-nucleoside phosphorylase (uracil) | Phosphate [cytosol] + Uridine [C_c] <-> Uracil [C_c] + alpha-D-Ribose 1-phosphate [cytosol] | several | 2.4.2.2, 2.4.2.3 | OG1418_CHCC6052_00276 | -
ORPT: orotate phosphoribosyltransferase | Diphosphate [C_c] + Orotidine 5'-phosphate [cytosol] <-> Orotate [C_c] + 5-Phospho-alpha-D-ribose 1-diphosphate [cytosol] | several | 2.4.2.10 | OG803_CHCC4433_01930 | -
ATPPRT: ATP phosphoribosyltransferase | 5-Phospho-alpha-D-ribose 1-diphosphate [cytosol] + ATP [C_c] -> Diphosphate [C_c] + 1-(5-Phosphoribosyl)-ATP [C_c] | several | 2.4.2.17 | OG1944_CHCC10675_01950 | -
RPI: ribose-5-phosphate isomerase | alpha-D-Ribose 5-phosphate <-> D-Ribulose 5-phosphate | cytosol | 5.3.1.6 | OG2065_CHCC3370_02146 or OG302_CHCC3053_01127 | -
RPE: ribulose 5-phosphate 3-epimerase | D-Ribulose 5-phosphate <-> D-Xylulose 5-phosphate | cytosol | 5.1.3.1 | unknown gene or OG792_CHCC5614_01515 | -
RBP4E: L-ribulose-phosphate 4-epimerase | L-Ribulose 5-phosphate <-> D-Xylulose 5-phosphate | cytosol | 5.1.3.4 | unknown gene or OG6195_CHCC3053_05705 | -
R5PP: ribose 5-phosphate phosphatase | H2O [C_c] + alpha-D-Ribose 5-phosphate [cytosol] -> D-Ribose [cytosol] + Phosphate [cytosol] | several | - | OG5948_CHCC3053_02353 | -
RBK: ribokinase | ATP [C_c] + D-Ribose [cytosol] -> alpha-D-Ribose 5-phosphate [cytosol] + ADP [C_c] + H+ [C_c] | several | 2.7.1.15 | OG4045_CHCC3053_01394 | -
GDPDPK: GDP diphosphokinase | ATP [C_c] + GDP [cytosol] -> Guanosine 3',5'-bis(diphosphate) [cytosol] + H+ [C_c] + AMP [C_c] | several | 2.7.6.5 | unknown gene or OG131_CHCC3053_05582 | -
PPGPPDP: guanosine-3',5'-bis(diphosphate) 3'-diphosphatase | H2O [C_c] + Guanosine 3',5'-bis(diphosphate) [cytosol] -> Diphosphate [C_c] + GDP [cytosol] | several | 3.1.7.2 | OG131_CHCC3053_05582 | -
GLYCLTDx: Glycolate dehydrogenase (NAD) | H+ [C_c] + Nicotinamide adenine dinucleotide - reduced [cytosol] + Glyoxylate [cytosol] -> Glycolate [cytosol] + Nicotinamide adenine dinucleotide [cytosol] | several | 1.1.1.26, 1.1.1.29, 1.1.1.79 | unknown gene or OG5683_CHCC3053_01255 | -
GLYCLTDy: Glycolate dehydrogenase (NADP) | Nicotinamide adenine dinucleotide phosphate - reduced [cytosol] + H+ [C_c] + Glyoxylate [cytosol] -> Glycolate [cytosol] + Nicotinamide adenine dinucleotide phosphate [cytosol] | several | 1.1.1.79 | unknown gene or OG5683_CHCC3053_01255 | -
UM4PCP: UDP-N-acetylmuramoyl-L-alanyl-D-gamma-glutamyl-meso-2,6-diaminopimelate-D-alanine L,D-carboxypeptidase | H2O [C_c] + UDP-N-acetylmuramoyl-L-alanyl-D-gamma-glutamyl-meso-2,6-diaminopimelate-D-alanine [cytosol] -> UDP-N-acetylmuramoyl-L-alanyl-D-gamma-glutamyl-meso-2,6-diaminopimelate [C_c] + D-Alanine [C_c] | several | - | OG1930_CHCC3053_05468 | -
ASNNpp: L-asparaginase | H2O + L-Asparagine -> Ammonium + L-Aspartate | periplasm | 3.5.1.1, 3.5.1.38, 3.5.5.4 | OG245_NP_266892.1 | -
COLIPAabcpp: core oligosaccharide lipid A transport via ABC system (periplasm) | core oligosaccharide lipid A [cytosol] + H2O [C_c] + ATP [C_c] -> core oligosaccharide lipid A [periplasm] + Phosphate [cytosol] + ADP [C_c] + H+ [C_c] | several | - | OG4961_CHCC3053_01297 | -
RNDR1b: ribonucleoside-diphosphate reductase (ADP) (glutaredoxin) | glutaredoxin (reduced) [cytosol] + ADP [C_c] -> H2O [C_c] + dADP [cytosol] + glutaredoxin (oxidized) [cytosol] | several | - | (unknown gene and (OG101_CHCC11877_01655 and OG104_CHCC4421_01171)) or (unknown gene and (OG101_CHCC11877_01655 and OG104_CHCC4421_01171)) or ((OG101_CHCC11877_01655 and OG104_CHCC4421_01171) and unknown genes and (OG101_CHCC11877_01655 and OG104_CHCC4421_01171)) | -